A KEGG organism pathway
Organism: Shouchella lehensis (Prokaryotes > Bacteria > Bacilli > Shouchella) (part 3 of 8)
Projected from a reference pathway through KEGG orthologs, so not all of it need apply to this organism.

Reaction sequence 23 (genes listed for only part of it)
(3) 15-cis-Phytoene <=> 15,9'-dicis-Phytofluene. Reaction R09653. No gene is listed for this step.
(4) 15,9'-dicis-Phytofluene <=> 9,15,9'-tricis-zeta-Carotene. Reaction R09654. No gene is listed for this step.
(5) 9,15,9'-tricis-zeta-Carotene <=> 9,9'-dicis-zeta-Carotene. Reaction R09655. No gene is listed for this step.
(6) 9,9'-dicis-zeta-Carotene <=> 7,9,9'-tricis-Neurosporene. Reaction R09656. No gene is listed for this step.
(7) 7,9,9'-tricis-Neurosporene <=> 7,9,7',9'-tetracis-Lycopene. Reaction R09658. No gene is listed for this step.
(8) 7,9,7',9'-tetracis-Lycopene <=> Lycopene. Reaction R07512. No gene is listed for this step.
(9) From the product of step 2: 15-cis-Phytoene <=> all-trans-Phytofluene. 15-cis-Phytoene + Acceptor <=> all-trans-Phytofluene + Reduced acceptor (R09692, EC 1.3.99.28, 1.3.99.29, 1.3.99.31). Catalysed by phytoene desaturase: BleG1_1580.
(10) all-trans-Phytofluene <=> all-trans-zeta-Carotene. all-trans-Phytofluene + Acceptor <=> all-trans-zeta-Carotene + Reduced acceptor (R04787, EC 1.3.99.28, 1.3.99.29, 1.3.99.31). Catalysed by phytoene desaturase: BleG1_1580.
(11) all-trans-zeta-Carotene <=> all-trans-Neurosporene. all-trans-zeta-Carotene + Reduced acceptor + Oxygen <=> all-trans-Neurosporene + 2 H2O + Acceptor (R04798, EC 1.3.99.26, 1.3.99.28, 1.3.99.31). Catalysed by phytoene desaturase: BleG1_1580.
(12) all-trans-Neurosporene <=> Lycopene. all-trans-Neurosporene + Reduced acceptor + Oxygen <=> Lycopene + Acceptor + 2 H2O (R04800, EC 1.3.99.26, 1.3.99.31). Catalysed by phytoene desaturase: BleG1_1580.

Reaction sequence 24
(1) 3-Dehydroshikimate <=> 3,4-Dihydroxybenzoate. 3-Dehydroshikimate <=> 3,4-Dihydroxybenzoate + H2O (R01627, EC 4.2.1.118). Catalysed by 3-dehydroshikimate dehydratase: BleG1_1615.
(2) 3,4-Dihydroxybenzoate <=> (3,4-Dihydroxybenzoyl)adenylate. ATP + 3,4-Dihydroxybenzoate <=> Diphosphate + (3,4-Dihydroxybenzoyl)adenylate (R12576, EC 6.2.1.62). Catalysed by 3,4-dihydroxybenzoate---[aryl-carrier protein] ligase: BleG1_1612.
(3) (3,4-Dihydroxybenzoyl)adenylate <=> 3,4-Dihydroxybenzoyl-[aryl-carrier protein]. (3,4-Dihydroxybenzoyl)adenylate + Aryl-carrier protein <=> AMP + 3,4-Dihydroxybenzoyl-[aryl-carrier protein] (R12577, EC 6.2.1.62). Catalysed by 3,4-dihydroxybenzoate---[aryl-carrier protein] ligase: BleG1_1612.
(4) New starting compound: Spermidine + Citrate <=> N-Citryl-spermidine. Spermidine + Citrate + ATP <=> N-Citryl-spermidine + AMP + Diphosphate (R12596, EC 6.3.2.-). Catalysed by spermidine-citrate ligase: BleG1_1610.
(5) N-Citryl-spermidine <=> N8,N'8-Citryl-bis(spermidine). N-Citryl-spermidine + Spermidine + ATP <=> N8,N'8-Citryl-bis(spermidine) + AMP + Diphosphate (R12598, EC 6.3.2.-). Catalysed by 3,4-dihydroxybenzoyl-citryl-spermidine/N-citryl-spermidine--spermidine ligase: BleG1_1611.
(6) N8,N'8-Citryl-bis(spermidine) <=> N1-(3,4-Dihydroxybenzoyl)-N8,N'8-citryl-bis(spermidine). N8,N'8-Citryl-bis(spermidine) + 3,4-Dihydroxybenzoyl-[aryl-carrier protein] <=> N1-(3,4-Dihydroxybenzoyl)-N8,N'8-citryl-bis(spermidine) + Aryl-carrier protein (R12600). Catalysed by petrobactin synthase: BleG1_1614.
(7) From the product of step 4: N-Citryl-spermidine + 3,4-Dihydroxybenzoyl-[aryl-carrier protein] <=> N1-(3,4-Dihydroxybenzoyl)-N8-citryl spermidine. N-Citryl-spermidine + 3,4-Dihydroxybenzoyl-[aryl-carrier protein] <=> N1-(3,4-Dihydroxybenzoyl)-N8-citryl spermidine + Aryl-carrier protein (R12597). Catalysed by petrobactin synthase: BleG1_1614.
(8) N1-(3,4-Dihydroxybenzoyl)-N8-citryl spermidine <=> N1-(3,4-Dihydroxybenzoyl)-N8,N'8-citryl-bis(spermidine). N1-(3,4-Dihydroxybenzoyl)-N8-citryl spermidine + Spermidine + ATP <=> N1-(3,4-Dihydroxybenzoyl)-N8,N'8-citryl-bis(spermidine) + AMP + Diphosphate (R12599, EC 6.3.2.-). Catalysed by 3,4-dihydroxybenzoyl-citryl-spermidine/N-citryl-spermidine--spermidine ligase: BleG1_1611.
(9) N1-(3,4-Dihydroxybenzoyl)-N8,N'8-citryl-bis(spermidine) <=> Petrobactin. N1-(3,4-Dihydroxybenzoyl)-N8,N'8-citryl-bis(spermidine) + 3,4-Dihydroxybenzoyl-[aryl-carrier protein] <=> Petrobactin + Aryl-carrier protein (R12601). Catalysed by petrobactin synthase: BleG1_1614.

Reaction sequence 25
(1) IMP <=> Xanthosine 5'-phosphate. IMP + NAD+ + H2O <=> Xanthosine 5'-phosphate + NADH + H+ (R01130, EC 1.1.1.205). Catalysed by IMP dehydrogenase: BleG1_4010.
(2) Xanthosine 5'-phosphate <=> GMP. ATP + Xanthosine 5'-phosphate + Ammonia <=> AMP + Diphosphate + GMP (R01230, EC 6.3.5.2). Catalysed by GMP synthase (glutamine-hydrolysing): BleG1_3107. Alternatively: ATP + Xanthosine 5'-phosphate + L-Glutamine + H2O <=> AMP + Diphosphate + GMP + L-Glutamate (R01231, EC 6.3.5.2). Catalysed by GMP synthase (glutamine-hydrolysing): BleG1_3107.
(3) GMP <=> GDP. ATP + GMP <=> ADP + GDP (R00332, EC 2.7.4.8). Catalysed by guanylate kinase: BleG1_2309.
(4) GDP <=> GTP. ATP + GDP <=> ADP + GTP (R00330, EC 2.7.4.6). Catalysed by nucleoside-diphosphate kinase: BleG1_2031.

Reaction sequence 26
(1) UMP <=> UDP. ATP + UMP <=> ADP + UDP (R00158, EC 2.7.4.22). Catalysed by uridylate kinase: BleG1_2227.
(2) UDP <=> UTP. ATP + UDP <=> ADP + UTP (R00156, EC 2.7.4.6). Catalysed by nucleoside-diphosphate kinase: BleG1_2031.
(3) UTP <=> CTP. ATP + UTP + Ammonia <=> ADP + Orthophosphate + CTP (R00571, EC 6.3.4.2). Catalysed by CTP synthase: BleG1_3745. Alternatively: ATP + UTP + L-Glutamine + H2O <=> ADP + Orthophosphate + CTP + L-Glutamate (R00573, EC 6.3.4.2). Catalysed by CTP synthase: BleG1_3745.
(4) CTP <=> CDP. ATP + CDP <=> ADP + CTP (R00570, EC 2.7.4.6). Catalysed by nucleoside-diphosphate kinase: BleG1_2031.

Reaction sequence 27
(1) L-Aspartate <=> 4-Phospho-L-aspartate. Reaction R00480 (BleG1_1573, BleG1_2202), as in step 1 of reaction sequence 10.
(2) 4-Phospho-L-aspartate <=> L-Aspartate 4-semialdehyde. Reaction R02291 (BleG1_2203), as in step 2 of reaction sequence 10.
(3) L-Aspartate 4-semialdehyde <=> L-2,4-Diaminobutanoate. L-Glutamate + L-Aspartate 4-semialdehyde <=> 2-Oxoglutarate + L-2,4-Diaminobutanoate (R06977, EC 2.6.1.76). Catalysed by diaminobutyrate-2-oxoglutarate transaminase: BleG1_0294.
(4) L-2,4-Diaminobutanoate <=> N(gamma)-Acetyldiaminobutyrate. L-2,4-Diaminobutanoate + Acetyl-CoA <=> N(gamma)-Acetyldiaminobutyrate + CoA (R06978, EC 2.3.1.178). Catalysed by L-2,4-diaminobutyric acid acetyltransferase: BleG1_0293.
(5) N(gamma)-Acetyldiaminobutyrate <=> Ectoine. N(gamma)-Acetyldiaminobutyrate <=> H2O + Ectoine (R06979, EC 4.2.1.108). Catalysed by L-ectoine synthase: BleG1_0295.

Reaction sequence 28
(1) L-Aspartate <=> Iminoaspartate. L-Aspartate + Oxygen <=> Iminoaspartate + Hydrogen peroxide (R00481, EC 1.4.3.16). Catalysed by L-aspartate oxidase: BleG1_1362.
(2) Iminoaspartate <=> Quinolinate. Quinolinate + 2 H2O + Orthophosphate <=> Iminoaspartate + Glycerone phosphate (R04292, EC 2.5.1.72). Catalysed by quinolinate synthase: BleG1_1364.
(3) Quinolinate <=> Nicotinate D-ribonucleotide. Nicotinate D-ribonucleotide + Diphosphate + CO2 <=> Quinolinate + 5-Phospho-alpha-D-ribose 1-diphosphate (R03348, EC 2.4.2.19). Catalysed by nicotinate-nucleotide pyrophosphorylase (carboxylating): BleG1_1363.
(4) Nicotinate D-ribonucleotide <=> Deamino-NAD+. ATP + Nicotinate D-ribonucleotide <=> Diphosphate + Deamino-NAD+ (R03005, EC 2.7.7.18). Catalysed by nicotinate-nucleotide adenylyltransferase: BleG1_1445.
(5) Deamino-NAD+ <=> NAD+. ATP + Deamino-NAD+ + Ammonia <=> AMP + Diphosphate + NAD+ (R00189, EC 6.3.1.5). Catalysed by NAD+ synthase: BleG1_2142.

Reaction sequence 29
(1) L-Valine <=> 3-Methyl-2-oxobutanoic acid. Reaction R01214 (BleG1_1683), as in step 5 of reaction sequence 5.
(2) 3-Methyl-2-oxobutanoic acid <=> 2-Dehydropantoate. 5,10-Methylenetetrahydrofolate + 3-Methyl-2-oxobutanoic acid + H2O <=> Tetrahydrofolate + 2-Dehydropantoate (R01226, EC 2.1.2.11). Catalysed by 3-methyl-2-oxobutanoate hydroxymethyltransferase: BleG1_2001.
(3) 2-Dehydropantoate <=> (R)-Pantoate. (R)-Pantoate + NADP+ <=> 2-Dehydropantoate + NADPH + H+ (R02472, EC 1.1.1.169). Catalysed by 2-dehydropantoate 2-reductase: BleG1_2351, BleG1_3336.
(4) New starting compound: L-Aspartate <=> beta-Alanine. L-Aspartate <=> beta-Alanine + CO2 (R00489, EC 4.1.1.11). Catalysed by aspartate 1-decarboxylase: BleG1_1999.
(5) (R)-Pantoate + beta-Alanine <=> Pantothenate. ATP + (R)-Pantoate + beta-Alanine <=> AMP + Diphosphate + Pantothenate (R02473, EC 6.3.2.1). Catalysed by pantoate--beta-alanine ligase: BleG1_2000.

Reaction sequence 30
(1) Pantothenate <=> D-4'-Phosphopantothenate. ATP + Pantothenate <=> ADP + D-4'-Phosphopantothenate (R03018, EC 2.7.1.33). Catalysed by type I pantothenate kinase: BleG1_2535; type III pantothenate kinase: BleG1_4094.
(2) D-4'-Phosphopantothenate <=> (R)-4'-Phosphopantothenoyl-L-cysteine. CTP + D-4'-Phosphopantothenate + L-Cysteine <=> CMP + Diphosphate + (R)-4'-Phosphopantothenoyl-L-cysteine (R04231, EC 6.3.2.5). Catalysed by phosphopantothenoylcysteine decarboxylase / phosphopantothenate---cysteine ligase: BleG1_2307.
(3) (R)-4'-Phosphopantothenoyl-L-cysteine <=> Pantetheine 4'-phosphate. (R)-4'-Phosphopantothenoyl-L-cysteine <=> Pantetheine 4'-phosphate + CO2 (R03269, EC 4.1.1.36). Catalysed by phosphopantothenoylcysteine decarboxylase / phosphopantothenate---cysteine ligase: BleG1_2307.
(4) Pantetheine 4'-phosphate <=> Dephospho-CoA. ATP + Pantetheine 4'-phosphate <=> Diphosphate + Dephospho-CoA (R03035, EC 2.7.7.3). Catalysed by pantetheine-phosphate adenylyltransferase: BleG1_2360.
(5) Dephospho-CoA <=> CoA. ATP + Dephospho-CoA <=> ADP + CoA (R00130, EC 2.7.1.24). Catalysed by dephospho-CoA kinase: BleG1_2699.

Reaction sequence 31
(1) GTP <=> (8S)-3',8-Cyclo-7,8-dihydroguanosine 5'-triphosphate. GTP + S-Adenosyl-L-methionine + Reduced acceptor <=> (8S)-3',8-Cyclo-7,8-dihydroguanosine 5'-triphosphate + 5'-Deoxyadenosine + L-Methionine + Acceptor (R09394, EC 4.1.99.22). Catalysed by GTP 3',8-cyclase: BleG1_3136.
(2) (8S)-3',8-Cyclo-7,8-dihydroguanosine 5'-triphosphate <=> Precursor Z. (8S)-3',8-Cyclo-7,8-dihydroguanosine 5'-triphosphate + H2O <=> Precursor Z + Diphosphate (R11372, EC 4.6.1.17). Catalysed by cyclic pyranopterin monophosphate synthase: BleG1_2600, BleG1_3139.
(3) Precursor Z <=> Molybdopterin. Precursor Z + 2 Thiocarboxy-[sulfur-carrier protein] <=> Molybdopterin + 2 Sulfur-carrier protein (R09395, EC 2.8.1.12). Catalysed by molybdopterin synthase catalytic subunit: BleG1_3133.
(4) Molybdopterin <=> Adenylated molybdopterin. ATP + Molybdopterin <=> Diphosphate + Adenylated molybdopterin (R09726, EC 2.7.7.75). Catalysed by molybdopterin adenylyltransferase: BleG1_3137.
(5) Adenylated molybdopterin <=> Molybdoenzyme molybdenum cofactor. Adenylated molybdopterin + Molybdate <=> Molybdoenzyme molybdenum cofactor + AMP + H2O (R09735, EC 2.10.1.1). Catalysed by molybdopterin molybdotransferase: BleG1_3135.

Reaction sequence 32
(1) IMP <=> N6-(1,2-Dicarboxyethyl)-AMP. GTP + IMP + L-Aspartate <=> GDP + Orthophosphate + N6-(1,2-Dicarboxyethyl)-AMP (R01135, EC 6.3.4.4). Catalysed by adenylosuccinate synthase: BleG1_3974.
(2) N6-(1,2-Dicarboxyethyl)-AMP <=> AMP. N6-(1,2-Dicarboxyethyl)-AMP <=> Fumarate + AMP (R01083, EC 4.3.2.2). Catalysed by adenylosuccinate lyase: BleG1_0996.
(3) AMP <=> ADP. ATP + AMP <=> 2 ADP (R00127, EC 2.7.4.3). Catalysed by adenylate kinase: BleG1_0055.
(4) ADP <=> ATP. ATP + NDP <=> ADP + Nucleoside triphosphate (R00331, EC 2.7.4.6). Catalysed by nucleoside-diphosphate kinase: BleG1_2031.

Reaction sequence 33
(1) L-Arginine <=> Agmatine. L-Arginine <=> Agmatine + CO2 (R00566, EC 4.1.1.19). Catalysed by arginine decarboxylase: BleG1_0598, BleG1_2390.
(2) Agmatine <=> Putrescine. Agmatine + H2O <=> Putrescine + Urea (R01157, EC 3.5.3.11). Catalysed by agmatinase: BleG1_3502, BleG1_3692, BleG1_3756.
(3) New starting compound: S-Adenosyl-L-methionine <=> S-Adenosylmethioninamine. Reaction R00178 (BleG1_2697), as in step 2 of reaction sequence 7.
(4) S-Adenosylmethioninamine + Putrescine <=> Spermidine. Reaction R01920 (BleG1_3757), as in step 3 of reaction sequence 7.

Reaction sequence 34
(1) Sulfate <=> Adenylyl sulfate. ATP + Sulfate <=> Diphosphate + Adenylyl sulfate (R00529, EC 2.7.7.4). Catalysed by sulfate adenylyltransferase: BleG1_0794.
(2) Adenylyl sulfate <=> 3'-Phosphoadenylyl sulfate. ATP + Adenylyl sulfate <=> ADP + 3'-Phosphoadenylyl sulfate (R00509, EC 2.7.1.25). Catalysed by adenylylsulfate kinase: BleG1_0795.
(3) 3'-Phosphoadenylyl sulfate <=> Sulfite. Thioredoxin + 3'-Phosphoadenylyl sulfate <=> Thioredoxin disulfide + Sulfite + Adenosine 3',5'-bisphosphate (R02021, EC 1.8.4.8). Catalysed by phosphoadenosine phosphosulfate reductase: BleG1_0793.
(4) Sulfite <=> Hydrogen sulfide. Hydrogen sulfide + 3 NADP+ + 3 H2O <=> Sulfite + 3 NADPH + 3 H+ (R00858, EC 1.8.1.2). Catalysed by sulfite reductase (NADPH) flavoprotein alpha-component: BleG1_0799; sulfite reductase (NADPH) hemoprotein beta-component: BleG1_0800.

Reaction sequence 35
(1) Choline <=> Betaine aldehyde. Choline + NAD+ <=> Betaine aldehyde + NADH + H+ (R08557, EC 1.1.1.1). Catalysed by choline dehydrogenase: BleG1_0967. Alternatively: Choline + NADP+ <=> Betaine aldehyde + NADPH + H+ (R08558, EC 1.1.1.1). Catalysed by choline dehydrogenase: BleG1_0967.
(2) Betaine aldehyde <=> Betaine. Betaine aldehyde + NAD+ + H2O <=> Betaine + NADH + 2 H+ (R02565, EC 1.2.1.8). Catalysed by betaine-aldehyde dehydrogenase: BleG1_0968. Alternatively: Betaine aldehyde + NADP+ + H2O <=> Betaine + NADPH + 2 H+ (R02566, EC 1.2.1.8). Catalysed by betaine-aldehyde dehydrogenase: BleG1_0968.

Reaction sequence 36
(1) Glycine + Lipoylprotein <=> [Protein]-S8-aminomethyldihydrolipoyllysine + CO2 (R03425, EC 1.4.4.2). Catalysed by glycine cleavage system P protein (glycine dehydrogenase) subunit 1: BleG1_2473; glycine cleavage system P protein (glycine dehydrogenase) subunit 2: BleG1_2472.
(2) [Protein]-S8-aminomethyldihydrolipoyllysine + Tetrahydrofolate <=> Dihydrolipoylprotein + 5,10-Methylenetetrahydrofolate + Ammonia (R04125, EC 2.1.2.10). Catalysed by glycine cleavage system T protein (aminomethyltransferase): BleG1_2474.
(3) Dihydrolipoylprotein <=> Lipoylprotein. Dihydrolipoylprotein + NAD+ <=> Lipoylprotein + NADH + H+ (R03815, EC 1.8.1.4). Catalysed by dihydrolipoyl dehydrogenase: BleG1_2399, BleG1_2431.
(4) From the substrate of step 2: Glycine + Tetrahydrofolate <=> Ammonia + 5,10-Methylenetetrahydrofolate. Glycine + Tetrahydrofolate + NAD+ <=> 5,10-Methylenetetrahydrofolate + Ammonia + CO2 + NADH + H+ (R01221, EC 1.4.1.27). Catalysed by glycine cleavage system P protein (glycine dehydrogenase) subunit 1: BleG1_2473; glycine cleavage system P protein (glycine dehydrogenase) subunit 2: BleG1_2472; dihydrolipoyl dehydrogenase: BleG1_2399, BleG1_2431; glycine cleavage system T protein (aminomethyltransferase): BleG1_2474; glycine cleavage system H protein: BleG1_2973.

Reaction sequence 37
(1) D-Galactose <=> alpha-D-Galactose (R10619, EC 5.1.3.3). Catalysed by aldose 1-epimerase: BleG1_3921.
(2) alpha-D-Galactose <=> alpha-D-Galactose 1-phosphate. ATP + alpha-D-Galactose <=> ADP + alpha-D-Galactose 1-phosphate (R01092, EC 2.7.1.6). Catalysed by galactokinase: BleG1_0946.
(3) alpha-D-Galactose 1-phosphate + UDP-glucose <=> UDP-alpha-D-galactose + D-Glucose 1-phosphate. UDP-glucose + alpha-D-Galactose 1-phosphate <=> D-Glucose 1-phosphate + UDP-alpha-D-galactose (R00955, EC 2.7.7.12). Catalysed by UDPglucose--hexose-1-phosphate uridylyltransferase: BleG1_0945.
(4) UDP-alpha-D-galactose <=> UDP-glucose. UDP-glucose <=> UDP-alpha-D-galactose (R00291, EC 5.1.3.2). Catalysed by UDP-glucose 4-epimerase: BleG1_2504, BleG1_3687.

Reaction sequence 38
(1) 3-Methyl-2-oxobutanoic acid + Acetyl-CoA <=> alpha-Isopropylmalate. alpha-Isopropylmalate + CoA <=> Acetyl-CoA + 3-Methyl-2-oxobutanoic acid + H2O (R01213, EC 2.3.3.13). Catalysed by 2-isopropylmalate synthase: BleG1_2632.
(2) alpha-Isopropylmalate => (2R,3S)-3-Isopropylmalate. alpha-Isopropylmalate <=> 2-Isopropylmaleate + H2O (R03968, EC 4.2.1.33). Catalysed by 3-isopropylmalate/(R)-2-methylmalate dehydratase large subunit: BleG1_2630; 3-isopropylmalate/(R)-2-methylmalate dehydratase small subunit: BleG1_2629. Then: (2R,3S)-3-Isopropylmalate <=> 2-Isopropylmaleate + H2O (R04001, EC 4.2.1.33). Catalysed by 3-isopropylmalate/(R)-2-methylmalate dehydratase large subunit: BleG1_2630; 3-isopropylmalate/(R)-2-methylmalate dehydratase small subunit: BleG1_2629.
(3) (2R,3S)-3-Isopropylmalate <=> 4-Methyl-2-oxopentanoate. (2R,3S)-3-Isopropylmalate + NAD+ <=> (2S)-2-Isopropyl-3-oxosuccinate + NADH + H+ (R04426, EC 1.1.1.85). Catalysed by 3-isopropylmalate dehydrogenase: BleG1_0889, BleG1_2631. Then: 4-Methyl-2-oxopentanoate + CO2 <=> (2S)-2-Isopropyl-3-oxosuccinate (R01652). Non-enzymatic.

Reaction sequence 39 (genes listed for only part of it)
(1) Acetyl-CoA <=> Malonyl-CoA. ATP + Acetyl-CoA + HCO3- <=> ADP + Orthophosphate + Malonyl-CoA (R00742, EC 6.4.1.2). Catalysed by acetyl-CoA carboxylase, biotin carboxylase subunit: BleG1_1321, BleG1_2447; acetyl-CoA carboxylase carboxyl transferase subunit alpha: BleG1_2713; acetyl-CoA carboxylase carboxyl transferase subunit beta: BleG1_2714; acetyl-CoA carboxylase biotin carboxyl carrier protein: BleG1_1322, BleG1_2448.
(2) Malonyl-CoA <=> Malonyl-[acyl-carrier protein]. Malonyl-CoA + Acyl-carrier protein <=> CoA + Malonyl-[acyl-carrier protein] (R01626, EC 2.3.1.39). Catalysed by [acyl-carrier-protein] S-malonyltransferase: BleG1_2290.
(3) From the substrate of step 1: Acetyl-CoA <=> Acetyl-[acyl-carrier protein]. Reaction R01624. No gene is listed for this step.
(4) Acetyl-[acyl-carrier protein] + Malonyl-[acyl-carrier protein] <=> Acetoacetyl-[acp]. Reaction R04355 (BleG1_2540), as in step 1 of reaction sequence 1.
Alternative to steps 3-4: Acetyl-CoA + Malonyl-[acyl-carrier protein] <=> Acetoacetyl-[acp]. Acetyl-CoA + Malonyl-[acyl-carrier protein] <=> Acetoacetyl-[acp] + CoA + CO2 (R10707, EC 2.3.1.180). Catalysed by 3-oxoacyl-[acyl-carrier-protein] synthase III: BleG1_0943, BleG1_2541.

Reaction sequence 40
(1) D-Glucose 1-phosphate <=> dTDP-glucose. dTTP + D-Glucose 1-phosphate <=> Diphosphate + dTDP-glucose (R02328, EC 2.7.7.24). Catalysed by glucose-1-phosphate thymidylyltransferase: BleG1_0924, BleG1_3547.
(2) dTDP-glucose <=> dTDP-4-oxo-6-deoxy-D-glucose. dTDP-glucose <=> dTDP-4-oxo-6-deoxy-D-glucose + H2O (R06513, EC 4.2.1.46). Catalysed by dTDP-glucose 4,6-dehydratase: BleG1_0926, BleG1_3545.
(3) dTDP-4-oxo-6-deoxy-D-glucose <=> dTDP-4-dehydro-beta-L-rhamnose (R06514, EC 5.1.3.13). Catalysed by dTDP-4-dehydrorhamnose 3,5-epimerase: BleG1_0925, BleG1_3546.
(4) dTDP-4-dehydro-beta-L-rhamnose <=> dTDP-L-rhamnose. dTDP-L-rhamnose + NADP+ <=> dTDP-4-dehydro-beta-L-rhamnose + NADPH + H+ (R02777, EC 1.1.1.133). Catalysed by dTDP-4-dehydrorhamnose reductase: BleG1_0927, BleG1_3544.

Reaction sequence 41
(1) L-Ornithine <=> L-Glutamate 5-semialdehyde. L-Ornithine + 2-Oxoglutarate <=> L-Glutamate 5-semialdehyde + L-Glutamate (R00667, EC 2.6.1.13). Catalysed by ornithine--oxo-acid transaminase: BleG1_3827.
(2) L-Glutamate 5-semialdehyde <=> (S)-1-Pyrroline-5-carboxylate. L-Glutamate 5-semialdehyde <=> (S)-1-Pyrroline-5-carboxylate + H2O (R03314). Non-enzymatic.
(3) (S)-1-Pyrroline-5-carboxylate <=> L-Proline. L-Proline + NAD+ <=> (S)-1-Pyrroline-5-carboxylate + NADH + H+ (R01248, EC 1.5.1.2). Catalysed by pyrroline-5-carboxylate reductase: BleG1_1140. Alternatively: L-Proline + NADP+ <=> (S)-1-Pyrroline-5-carboxylate + NADPH + H+ (R01251, EC 1.5.1.2). Catalysed by pyrroline-5-carboxylate reductase: BleG1_1140.
(4) L-Proline <=> (S)-1-Pyrroline-5-carboxylate. L-Proline + Quinone <=> (S)-1-Pyrroline-5-carboxylate + Hydroquinone (R01253, EC 1.5.5.2). Catalysed by proline dehydrogenase: BleG1_0957.

Reaction sequence 42
(1) 5-(2-Hydroxyethyl)-4-methylthiazole <=> 4-Methyl-5-(2-phosphooxyethyl)thiazole. ATP + 5-(2-Hydroxyethyl)-4-methylthiazole <=> ADP + 4-Methyl-5-(2-phosphooxyethyl)thiazole (R04448, EC 2.7.1.50). Catalysed by hydroxyethylthiazole kinase: BleG1_2908.
(2) New starting compound: 4-Amino-5-hydroxymethyl-2-methylpyrimidine <=> 4-Amino-2-methyl-5-(phosphooxymethyl)pyrimidine. ATP + 4-Amino-5-hydroxymethyl-2-methylpyrimidine <=> ADP + 4-Amino-2-methyl-5-(phosphooxymethyl)pyrimidine (R03471, EC 2.7.1.49). Catalysed by hydroxymethylpyrimidine/phosphomethylpyrimidine kinase: BleG1_1428, BleG1_1544.
(3) 4-Amino-2-methyl-5-(phosphooxymethyl)pyrimidine <=> 4-Amino-5-hydroxymethyl-2-methylpyrimidine diphosphate. ATP + 4-Amino-2-methyl-5-(phosphooxymethyl)pyrimidine <=> ADP + 4-Amino-5-hydroxymethyl-2-methylpyrimidine diphosphate (R04509, EC 2.7.4.7). Catalysed by hydroxymethylpyrimidine/phosphomethylpyrimidine kinase: BleG1_1428, BleG1_1544.
(4) 4-Amino-5-hydroxymethyl-2-methylpyrimidine diphosphate + 4-Methyl-5-(2-phosphooxyethyl)thiazole <=> Thiamin monophosphate. 4-Amino-5-hydroxymethyl-2-methylpyrimidine diphosphate + 4-Methyl-5-(2-phosphooxyethyl)thiazole <=> Diphosphate + Thiamin monophosphate (R03223, EC 2.5.1.3). Catalysed by thiamine-phosphate pyrophosphorylase: BleG1_1540.

Reaction sequence 43
(1) 3-Phospho-D-glycerate <=> 3-Phosphonooxypyruvate. 3-Phospho-D-glycerate + NAD+ <=> 3-Phosphonooxypyruvate + NADH + H+ (R01513, EC 1.1.1.95). Catalysed by D-3-phosphoglycerate dehydrogenase / 2-oxoglutarate reductase: BleG1_1070, BleG1_2075, BleG1_3803.
(2) 3-Phosphonooxypyruvate <=> O-Phospho-L-serine. O-Phospho-L-serine + 2-Oxoglutarate <=> 3-Phosphonooxypyruvate + L-Glutamate (R04173, EC 2.6.1.52). Catalysed by phosphoserine aminotransferase: BleG1_1346.
(3) O-Phospho-L-serine <=> L-Serine. O-Phospho-L-serine + H2O <=> L-Serine + Orthophosphate (R00582, EC 3.1.3.3). Catalysed by phosphoserine phosphatase: BleG1_1684.

Reaction sequence 44
(1) Dimethylallyl diphosphate + Isopentenyl diphosphate <=> Geranyl diphosphate. Dimethylallyl diphosphate + Isopentenyl diphosphate <=> Diphosphate + Geranyl diphosphate (R01658, EC 2.5.1.1). Catalysed by geranylgeranyl diphosphate synthase, type II: BleG1_2442.
(2) Geranyl diphosphate + Isopentenyl diphosphate <=> trans,trans-Farnesyl diphosphate. Geranyl diphosphate + Isopentenyl diphosphate <=> Diphosphate + trans,trans-Farnesyl diphosphate (R02003, EC 2.5.1.10). Catalysed by geranylgeranyl diphosphate synthase, type II: BleG1_2442.
(3) trans,trans-Farnesyl diphosphate + Isopentenyl diphosphate <=> Geranylgeranyl diphosphate. trans,trans-Farnesyl diphosphate + Isopentenyl diphosphate <=> Diphosphate + Geranylgeranyl diphosphate (R02061, EC 2.5.1.29). Catalysed by geranylgeranyl diphosphate synthase, type II: BleG1_2442.

Reaction sequence 45
(1) L-Glutamate <=> L-Glutamyl 5-phosphate. ATP + L-Glutamate <=> ADP + L-Glutamyl 5-phosphate (R00239, EC 2.7.2.11). Catalysed by glutamate 5-kinase: BleG1_1297.
(2) L-Glutamyl 5-phosphate <=> L-Glutamate 5-semialdehyde. L-Glutamate 5-semialdehyde + Orthophosphate + NADP+ <=> L-Glutamyl 5-phosphate + NADPH + H+ (R03313, EC 1.2.1.41). Catalysed by glutamate-5-semialdehyde dehydrogenase: BleG1_1298.
(3) L-Glutamate 5-semialdehyde <=> (S)-1-Pyrroline-5-carboxylate. L-Glutamate 5-semialdehyde <=> (S)-1-Pyrroline-5-carboxylate + H2O (R03314). Non-enzymatic.
(4) (S)-1-Pyrroline-5-carboxylate <=> L-Proline. Reaction R01251 (BleG1_1140), as in step 3 of reaction sequence 41.

Reaction sequence 46
(1) alpha-D-Glucose <=> alpha-D-Glucose 6-phosphate. Reaction R01786 (BleG1_1538), as in step 1 of reaction sequence 8.
(2) alpha-D-Glucose 6-phosphate <=> D-Glucose 1-phosphate. D-Glucose 1-phosphate <=> alpha-D-Glucose 6-phosphate (R00959, EC 5.4.2.2). Catalysed by phosphoglucomutase: BleG1_1313.
(3) D-Glucose 1-phosphate <=> UDP-glucose. UTP + D-Glucose 1-phosphate <=> Diphosphate + UDP-glucose (R00289, EC 2.7.7.9). Catalysed by UTP--glucose-1-phosphate uridylyltransferase: BleG1_3491.

Reaction sequence 47
(1) Phosphatidate <=> CDP-diacylglycerol. CTP + Phosphatidate <=> Diphosphate + CDP-diacylglycerol (R01799, EC 2.7.7.41). Catalysed by phosphatidate cytidylyltransferase: BleG1_2224.
(2) CDP-diacylglycerol <=> Phosphatidylserine. CDP-diacylglycerol + L-Serine <=> CMP + Phosphatidylserine (R01800, EC 2.7.8.8). Catalysed by CDP-diacylglycerol---serine O-phosphatidyltransferase: BleG1_1430.
(3) Phosphatidylserine <=> Phosphatidylethanolamine. Phosphatidylserine <=> Phosphatidylethanolamine + CO2 (R02055, EC 4.1.1.65). Catalysed by phosphatidylserine decarboxylase: BleG1_1431.

Reaction sequence 48
(1) Carbamoyl phosphate + L-Ornithine <=> L-Citrulline. Carbamoyl phosphate + L-Ornithine <=> Orthophosphate + L-Citrulline (R01398, EC 2.1.3.3). Catalysed by ornithine carbamoyltransferase: BleG1_2550.
(2) L-Citrulline + L-Aspartate <=> N-(L-Arginino)succinate. ATP + L-Citrulline + L-Aspartate <=> AMP + Diphosphate + N-(L-Arginino)succinate (R01954, EC 6.3.4.5). Catalysed by argininosuccinate synthase: BleG1_2730.
(3) N-(L-Arginino)succinate <=> L-Arginine + Fumarate. N-(L-Arginino)succinate <=> Fumarate + L-Arginine (R01086, EC 4.3.2.1). Catalysed by argininosuccinate lyase: BleG1_0496, BleG1_2729.

Reaction sequence 49
(1) Octanoyl-[acp] <=> [Glycine cleavage system H]-N6-octanoyl-L-lysine. Octanoyl-[acp] + Glycine cleavage system H <=> [Glycine cleavage system H]-N6-octanoyl-L-lysine + Acyl-carrier protein (R12428, EC 2.3.1.181). Catalysed by lipoyl(octanoyl) transferase: BleG1_2470.
(2) [Glycine cleavage system H]-N6-octanoyl-L-lysine <=> Dihydrolipoylprotein. [Glycine cleavage system H]-N6-octanoyl-L-lysine + [Fe-S] cluster scaffold protein carrying a [4Fe-4S]2+ cluster + 2 S-Adenosyl-L-methionine + 2 Reduced [2Fe-2S] ferredoxin + 8 H+ <=> Dihydrolipoylprotein + [Fe-S] cluster scaffold protein + 2 Hydrogen sulfide + 4 Fe2+ + 2 L-Methionine + 2 5'-Deoxyadenosine + 2 Oxidized [2Fe-2S] ferredoxin (R12424, EC 2.8.1.8). Catalysed by lipoyl synthase: BleG1_2949.
(3) Dihydrolipoylprotein <=> Enzyme N6-(dihydrolipoyl)lysine. Dihydrolipoylprotein + Lipoyl-carrier protein E2 <=> Glycine cleavage system H + Enzyme N6-(dihydrolipoyl)lysine (R12432, EC 2.3.1.204). Catalysed by lipoyl-[GcvH]:protein N-lipoyltransferase: BleG1_3769.

Reaction sequence 50
(1) L-Serine <=> O-Acetyl-L-serine. L-Serine + Acetyl-CoA <=> O-Acetyl-L-serine + CoA (R00586, EC 2.3.1.30). Catalysed by serine O-acetyltransferase: BleG1_0013.
(2) O-Acetyl-L-serine + Hydrogen sulfide <=> L-Cysteine. O-Acetyl-L-serine + Hydrogen sulfide <=> L-Cysteine + Acetate (R00897, EC 2.5.1.47). Catalysed by cysteine synthase: BleG1_2775, BleG1_4096.

Reaction sequence 51
(1) Acetyl-CoA <=> Acetyl phosphate. Acetyl-CoA + Orthophosphate <=> CoA + Acetyl phosphate (R00230, EC 2.3.1.8). Catalysed by phosphate acetyltransferase: BleG1_3770.
(2) Acetyl phosphate <=> Acetate. ATP + Acetate <=> ADP + Acetyl phosphate (R00315, EC 2.7.2.1). Catalysed by acetate kinase: BleG1_2733.

Reaction sequence 52
(1) GDP-mannose <=> GDP-4-dehydro-6-deoxy-D-mannose. GDP-mannose <=> GDP-4-dehydro-6-deoxy-D-mannose + H2O (R00888, EC 4.2.1.47). Catalysed by GDPmannose 4,6-dehydratase: BleG1_3554.
(2) GDP-4-dehydro-6-deoxy-D-mannose <=> GDP-L-fucose. GDP-L-fucose + NADP+ <=> GDP-4-dehydro-6-deoxy-D-mannose + NADPH + H+ (R05692, EC 1.1.1.271). Catalysed by GDP-L-fucose synthase: BleG1_3555.

Reaction sequence 53 (genes listed for only part of it)
(1) Palmitoyl-CoA <=> trans-Hexadec-2-enoyl-CoA. Reaction R01279. No gene is listed for this step.
(2) trans-Hexadec-2-enoyl-CoA <=> (S)-3-Hydroxyhexadecanoyl-CoA. (S)-3-Hydroxyhexadecanoyl-CoA <=> trans-Hexadec-2-enoyl-CoA + H2O (R04738, EC 4.2.1.17). Catalysed by enoyl-CoA hydratase: BleG1_2662.
(3) (S)-3-Hydroxyhexadecanoyl-CoA <=> 3-Oxopalmitoyl-CoA. (S)-3-Hydroxyhexadecanoyl-CoA + NAD+ <=> 3-Oxopalmitoyl-CoA + NADH + H+ (R04737, EC 1.1.1.35). Catalysed by 3-hydroxyacyl-CoA dehydrogenase: BleG1_2977.
(4) 3-Oxopalmitoyl-CoA <=> Tetradecanoyl-CoA + Acetyl-CoA. Tetradecanoyl-CoA + Acetyl-CoA <=> CoA + 3-Oxopalmitoyl-CoA (R03991, EC 2.3.1.16). Catalysed by acetyl-CoA acyltransferase: BleG1_2976.
(5) Tetradecanoyl-CoA <=> trans-Tetradec-2-enoyl-CoA. Reaction R03990. No gene is listed for this step.
(6) trans-Tetradec-2-enoyl-CoA <=> (S)-3-Hydroxytetradecanoyl-CoA. (S)-3-Hydroxytetradecanoyl-CoA <=> trans-Tetradec-2-enoyl-CoA + H2O (R04740, EC 4.2.1.17). Catalysed by enoyl-CoA hydratase: BleG1_2662.
(7) (S)-3-Hydroxytetradecanoyl-CoA <=> 3-Oxotetradecanoyl-CoA. (S)-3-Hydroxytetradecanoyl-CoA + NAD+ <=> 3-Oxotetradecanoyl-CoA + NADH (R04739, EC 1.1.1.35). Catalysed by 3-hydroxyacyl-CoA dehydrogenase: BleG1_2977.

The pathway described above: Metabolic pathways - Shouchella lehensis
KEGG pathway ble01100
